One subsystem of PlantCoreMetabolism v1.3.0 (ljs1002/Cannell-et-al-Marchantia-carbon-conversion-efficiency), a genome-scale metabolic model of an organism or community that the file does not name: 4 reactions.

1. PROPCOASYN-RXN:NIL, EC 1.3.99.3
   NAD + PROPIONYL-COA → ACRYLYL-COA + NADH + H+  (peroxisome)

2. RXN-6383:NIL, EC 4.2.1.17
   3-HYDROXY-PROPIONYL-COA ⇌ ACRYLYL-COA + H2O + 4 H+  (peroxisome)

3. RXN-6384:NIL, EC 3.1.2.4
   3-HYDROXY-PROPIONYL-COA + H2O → 5 H+ + CO-A + 3-HYDROXY-PROPIONATE  (peroxisome)

4. 3-HYDROXYPROPIONATE-DEHYDROGENASE-RXN:NIL, EC 1.1.1.59
   3-HYDROXY-PROPIONATE + NAD → MALONATE-S-ALD + H+ + NADH  (mitochondrion)

Subsystem: &amp